One subsystem of Path2Models BMID000000142831, a genome-scale metabolic model of Providencia stuartii (strain MRSN 2154): 7 reactions and 9 genes.
The model assigns no subsystems; reactions are grouped by the KEGG pathway of their KEGG reaction, so a group may be only a fragment of its pathway. Arrows are two-way because the pipeline did not curate directions.

1. (S)-3-Hydroxybutanoyl-CoA hydro-lyase, EC 4.2.1.-, 4.2.1.116, 4.2.1.17, 4.2.1.55
   H2O + crotonoyl-CoA(4-) ⇌ (S)-3-hydroxybutanoyl-CoA(4-)  (intracellular)
   Genes: S70_02675 or S70_07695 or S70_09360

2. (S)-3-Hydroxybutanoyl-CoA:NAD+ oxidoreductase, EC 1.1.1.157, 1.1.1.211, 1.1.1.35
   H(+) + NADH(2-) + acetoacetyl-CoA(4-) ⇌ (S)-3-hydroxybutanoyl-CoA(4-) + NAD(+)  (intracellular)
   Genes: S70_02675 or S70_07695 or S70_09370

3. 2-oxoadipate dehydrogenase complex, EC 1.2.1.52, 1.2.4.2, 1.8.1.4, 2.3.1.61
   CoA + 2-oxoadipate(2-) + NAD(+) ⇌ NADH(2-) + CO(2) + glutaryl-CoA(5-)  (intracellular)
   Genes: S70_15760

4. 3-(indol-3-yl)pyruvate carboxy-lyase [(2-indol-3-yl)acetaldehyde-forming], EC 4.1.1.43, 4.1.1.74
   H(+) + 3-(indol-3-yl)pyruvate ⇌ CO(2) + indole-3-acetaldehyde  (intracellular)
   Genes: S70_19930

5. R02670, EC 1.11.1.21, 1.11.1.6
   2 H(+) + 2 hydrogen peroxide + 2 superoxide + Cinnavalininate ⇌ 2 3-hydroxyanthranilate + 4 dioxygen  (intracellular)
   Genes: S70_02295

6. L-tryptophan indole-lyase (deaminating; pyruvate-forming), EC 4.1.99.1
   H2O + L-tryptophan zwitterion ⇌ NH4(+) + pyruvate + indole  (intracellular)
   Genes: S70_13785

7. Indole-3-acetamide amidohydrolase, EC 3.5.1.4
   H2O + indole-3-acetamide ⇌ NH4(+) + indole-3-acetate  (intracellular)
   Genes: S70_17720

Subsystem: Tryptophan metabolism